glycolysis II (from fructose 6-phosphate) in an organism or community that the file does not name
Subsystem of UTI89 (PaulineGHG/aucomana), a genome-scale metabolic model of an organism or community that the file does not name. It holds 11 reactions and 22 genes.

1. enolase (2PGADEHYDRAT-RXN)
   2-phospho-D-glycerate ⇌ H2O + phosphoenolpyruvate  (cytosol)
   Genes: (UTI89_C4552) or (UTI89_C3148) or (UTI89_C1768)

2. pyruvate kinase II (PEPDEPHOS-RXN)
   H+ + phosphoenolpyruvate + ADP → pyruvate + ATP  (cytosol)
   Genes: (UTI89_C1868) or (UTI89_C2058)

3. phosphoenolpyruvate synthase (PEPSYNTH-RXN)
   H2O + ATP + pyruvate ⇌ 2 H+ + phosphate + phosphoenolpyruvate + AMP  (cytosol)
   Genes: UTI89_C1895

4. phosphoglycerate mutase 1 (3PGAREARR-RXN)
   2-phospho-D-glycerate ⇌ 3-phospho-D-glycerate  (cytosol)
   Genes: (UTI89_C0752) or (UTI89_C4157) or (UTI89_C5168)

5. phosphoglycerate kinase (PHOSGLYPHOS-RXN)
   3-phospho-D-glycerate + ATP ⇌ 3-phospho-D-glyceroyl phosphate + ADP  (cytosol)
   Genes: UTI89_C3309

6. glyceraldehyde-3-phosphate dehydrogenase A (GAPOXNPHOSPHN-RXN)
   D-glyceraldehyde 3-phosphate + phosphate + NAD+ ⇌ H+ + 3-phospho-D-glyceroyl phosphate + NADH  (cytosol)
   Genes: (UTI89_C1975) or (UTI89_C1638)

7. phosphoglycerate mutase 1 (RXN-15513)
   2-phospho-D-glycerate ⇌ 3-phospho-D-glycerate  (cytosol)
   Genes: (UTI89_C0752) or (UTI89_C4157) or (UTI89_C5168)

8. 6-phosphofructokinase II (6PFRUCTPHOS-RXN)
   ATP + β-D-fructofuranose 6-phosphate → H+ + ADP + β-D-fructose 1,6-bisphosphate  (cytosol)
   Genes: (UTI89_C1916) or (UTI89_C4499)

9. hypothetical protein (F16ALDOLASE-RXN)
   β-D-fructose 1,6-bisphosphate ⇌ glycerone phosphate + D-glyceraldehyde 3-phosphate  (cytosol)
   Genes: (UTI89_C3308) or (UTI89_C1969) or (UTI89_C2371) or (UTI89_C4203)

10. triosephosphate isomerase (TRIOSEPISOMERIZATION-RXN)
   D-glyceraldehyde 3-phosphate ⇌ glycerone phosphate  (cytosol)
   Genes: UTI89_C4503

11. fructose-1,6-bisphosphatase (F16BDEPHOS-RXN)
   β-D-fructose 1,6-bisphosphate + H2O → β-D-fructofuranose 6-phosphate + phosphate  (cytosol)
   Genes: (UTI89_C4836) or (UTI89_C4509) or (UTI89_C0764)

Genes: UTI89_C4552, UTI89_C3148, UTI89_C1768, UTI89_C0752, UTI89_C4157, UTI89_C5168, UTI89_C1916, UTI89_C4499, UTI89_C3308, UTI89_C1969, UTI89_C2371, UTI89_C4203, UTI89_C4836, UTI89_C4509, UTI89_C0764, UTI89_C1975, UTI89_C1638, UTI89_C1868, UTI89_C2058, UTI89_C1895, UTI89_C3309, UTI89_C4503